Coxiella burnetii RSA 493 (ModelSEED/ProjectNotebooks): Pyrimidine metabolism
Organism: Coxiella burnetii RSA 493
42 reactions and 30 genes.
The model file names no subsystems; reactions are grouped by the subsystem or pathway that their identifiers have in BiGG, VMH, KEGG or MetaCyc, so a group may be only a fragment of its pathway.

1. ATP:nucleoside-diphosphate phosphatransferase (rxn00117), EC 2.7.4.6
   UDP + ATP <-> UTP + ADP  (cytosol)
   Genes: peg_1196

2. UTP:cytidine 5'-phosphotransferase (rxn00368), EC 2.7.1.48
   Cytidine + UTP <-> UDP + CMP  (cytosol)
   Genes: peg_834

3. UTP:ammonia ligase(ADP-forming) (rxn00410), EC 6.3.4.2
   UTP + NH3 + ATP <-> 2 H+ + CTP + ADP + Phosphate  (cytosol)
   Genes: peg_1608

4. CTP aminohydrolase (rxn00407), EC 3.5.4.13
   H+ + CTP + H2O -> UTP + NH3  (cytosol)
   Genes: peg_1613

5. UTP:ammonia ligase(ADP-forming) (rxn00412), EC 6.3.4.2
   UTP + H2O + L-Glutamine + ATP -> 2 H+ + CTP + ADP + L-Glutamate + Phosphate  (cytosol)
   Genes: peg_1608

6. ATP:nucleoside-diphosphate phosphatransferase (rxn00409), EC 2.7.4.6
   CDP + ATP <-> CTP + ADP  (cytosol)
   Genes: peg_1196

7. (S)-Dihydroorotate amidohydrolase (rxn01465), EC 3.5.2.3
   H2O + S-Dihydroorotate <-> H+ + N-Carbamoyl-L-aspartate  (cytosol)
   Genes: peg_1628

8. ATP:CMP phosphotransferase (rxn00364), EC 2.7.4.14, 2.7.4.25
   CMP + ATP <-> CDP + ADP  (cytosol)
   Genes: peg_503

9. 2'-Deoxycytidine diphosphate:oxidized-thioredoxin 2'-oxidoreductase (rxn06076), EC 1.17.4.1
   CDP + trdrd -> dCDP + H2O + trdox  (cytosol)
   Genes: peg_1481 and peg_1480

10. ATP:nucleoside-diphosphate phosphatransferase (rxn01673), EC 2.7.4.6
   dCDP + ATP <-> dCTP + ADP  (cytosol)
   Genes: peg_1196

11. dCTP aminohydrolase (rxn01672), EC 3.5.4.13
   H+ + dCTP + H2O -> NH3 + dUTP  (cytosol)
   Genes: peg_1613

12. ATP:nucleoside-diphosphate phosphatransferase (rxn01678), EC 2.7.4.6
   dUDP + ATP <-> dUTP + ADP  (cytosol)
   Genes: peg_1196

13. dUTP nucleotidohydrolase (rxn01519), EC 3.6.1.19, 3.6.1.23
   H2O + dUTP -> dUMP + PPi  (cytosol)
   Genes: peg_280

14. 5,10-Methylenetetrahydrofolate:dUMP C-methyltransferase (rxn01520), EC 2.1.1.45
   5-10-Methylenetetrahydrofolate + dUMP -> Dihydrofolate + dTMP  (cytosol)
   Genes: peg_1474

15. ATP:dTMP phosphotransferase (rxn01513), EC 2.7.4.12, 2.7.4.13, 2.7.4.9
   dTMP + ATP <-> ADP + dTDP  (cytosol)
   Genes: peg_477

16. ATP:nucleoside-diphosphate phosphatransferase (rxn01512), EC 2.7.4.6
   ATP + dTDP <-> TTP + ADP  (cytosol)
   Genes: peg_1196

17. ATP:thymidine 5'-phosphotransferase (rxn01143), EC 2.7.1.21
   Thymidine + ATP <-> dTMP + ADP  (cytosol)
   Genes: peg_1983

18. Thymidylate 5'-phosphohydrolase (rxn01145), EC 3.1.3.35, 3.1.3.5
   H2O + dTMP -> H+ + Thymidine + Phosphate  (cytosol)
   Genes: peg_1172

19. 5'-nucleotidase (dUMP) (rxn01521), EC 3.1.3.5
   H2O + dUMP -> H+ + Deoxyuridine + Phosphate  (cytosol)
   Genes: peg_1597 or peg_1172

20. ATP:deoxyuridine 5'-phosphotransferase (rxn01518), EC 2.7.1.21
   ATP + Deoxyuridine <-> ADP + dUMP  (cytosol)
   Genes: peg_1983

21. ATP:dTMP phosphotransferase (rxn01517), EC 2.7.4.4, 2.7.4.9
   ATP + dUMP <-> dUDP + ADP  (cytosol)
   Genes: peg_1317

22. deoxyuridine:orthophosphate 2-deoxy-D-ribosyltransferase (rxn01799), EC 2.4.2.1, 2.4.2.23, 2.4.2.3
   H+ + Deoxyuridine + Phosphate <-> Uracil + deoxyribose-1-phosphate  (cytosol)
   Genes: peg_16

23. Uracil hydro-lyase (adding D-ribose 5-phosphate) (rxn00776), EC 3.2.-.-, 4.2.1.70
   Uracil + ribose-5-phosphate <-> Pseudouridine 5'-phosphate + H2O  (cytosol)
   Genes: peg_2154 or peg_2098 or peg_2119 or peg_2073 or peg_2082

24. Uridine:orthophosphate ribosyltransferase (rxn01366), EC 2.4.2.2, 2.4.2.3
   H+ + Uridine + Phosphate <-> Uracil + Ribose 1-phosphate  (cytosol)
   Genes: peg_705

25. ATP:CMP phosphotransferase (rxn01219), EC 2.7.4.14, 2.7.4.25
   dCMP + ATP <-> dCDP + ADP  (cytosol)
   Genes: peg_503

26. TRDR (rxn05289), EC 1.6.4.5, 1.8.1.9
   H+ + NADPH + trdox <-> NADP + trdrd  (cytosol)
   Genes: peg_1132 or peg_689

27. 2'-Deoxyuridine 5'-diphosphate:oxidized-thioredoxin (rxn06075), EC 1.17.4.1
   UDP + trdrd -> H2O + dUDP + trdox  (cytosol)
   Genes: peg_1481 and peg_1480

28. Cytidine-5'-monophosphate phosphohydrolase (rxn00363), EC 3.1.3.5, 3.1.3.91
   H2O + CMP -> H+ + Cytidine + Phosphate  (cytosol)
   Genes: peg_1172

29. ITP:cytidine 5'-phosphotransferase (rxn00707), EC 2.7.1.48
   Cytidine + ITP <-> IDP + CMP  (cytosol)
   Genes: peg_503

30. ITP:uridine 5'-phosphotransferase (rxn00715), EC 2.7.1.48
   Uridine + ITP <-> IDP + UMP  (cytosol)
   Genes: peg_834

31. GTP:uridine 5'-phosphotransferase (rxn00713), EC 2.7.1.48
   Uridine + GTP <-> GDP + UMP  (cytosol)
   Genes: peg_834

32. Uridine 5'-monophosphate phosphohydrolase (rxn00708), EC 3.1.3.5
   H2O + UMP -> H+ + Uridine + Phosphate  (cytosol)
   Genes: peg_1172

33. ATP:uridine 5'-phosphotransferase (rxn00709), EC 2.7.1.48
   Uridine + ATP <-> UMP + ADP  (cytosol)
   Genes: peg_834

34. ATP:nucleoside-phosphate phosphotransferase (rxn00119), EC 2.7.4.14, 2.7.4.22, 2.7.4.4
   UMP + ATP <-> UDP + ADP  (cytosol)
   Genes: peg_1317

35. ATP:cytidine 5'-phosphotransferase (rxn00365), EC 2.7.1.-, 2.7.1.213, 2.7.1.48
   Cytidine + ATP <-> ADP + CMP  (cytosol)
   Genes: peg_834

36. GTP:cytidine 5'-phosphotransferase (rxn00369), EC 2.7.1.-, 2.7.1.48
   Cytidine + GTP <-> GDP + CMP  (cytosol)
   Genes: peg_834

37. 2'-Deoxycytidine 5'-monophosphate phosphohydrolase (rxn01218), EC 3.1.3.-, 3.1.3.5
   H2O + dCMP -> H+ + Deoxycytidine + Phosphate  (cytosol)
   Genes: peg_1172

38. Carbon-dioxide:L-glutamine amido-ligase (ADP-forming, (rxn00414), EC 6.3.5.5
   H2O + H2CO3 + L-Glutamine + 2 ATP -> H+ + Carbamoylphosphate + 2 ADP + L-Glutamate + Phosphate  (cytosol)
   Genes: peg_1219 and peg_1218

39. Carbamoyl-phosphate:L-aspartate carbamoyltransferase (rxn01018), EC 2.1.3.2
   L-Aspartate + Carbamoylphosphate -> 2 H+ + N-Carbamoyl-L-aspartate + Phosphate  (cytosol)
   Genes: peg_2009

40. (S)-Dihydroorotate:oxygen oxidoreductase (rxn01360), EC 1.3.3.1, 1.3.98.1
   O2 + S-Dihydroorotate -> Orotate + H2O2  (cytosol)
   Genes: peg_923

41. Orotidine-5'-phosphate:pyrophosphate phosphoribosyltransferase (rxn01362), EC 2.4.2.10
   Orotate + PRPP -> Orotidylic acid + PPi  (cytosol)
   Genes: peg_283

42. Orotidine-5'-phosphate carboxy-lyase (rxn00710), EC 4.1.1.23
   H+ + Orotidylic acid -> UMP + CO2  (cytosol)
   Genes: peg_507

Genes: peg_507, peg_834, peg_1172, peg_503, peg_1481, peg_1480, peg_2154, peg_2098, peg_2119, peg_2073, peg_2082, peg_2009, peg_1196, peg_1317, peg_1613, peg_1628, peg_1132, peg_689, peg_1474, peg_1597, peg_477, peg_1983, peg_280, peg_1608, peg_1219, peg_1218, peg_283, peg_923, peg_705, peg_16